A KEGG organism pathway
Organism: Paenarthrobacter sp. NyZ202 (Prokaryotes > Bacteria > Actinomycetota > Paenarthrobacter)
Genes are placed on KEGG's reference pathway by orthology. The organism may not use every step.
Only part of this genome's gene assignments is listed here.

[Reactions]
L-Glutamate => L-Glutamyl 5-phosphate. ATP + L-Glutamate <=> ADP + L-Glutamyl 5-phosphate (R00239, EC 2.7.2.11). Catalysed by glutamate 5-kinase: proB (ACPFL9_12130).

The pathway described above: Carbapenem biosynthesis - Paenarthrobacter sp. NyZ202
KEGG pathway pany00332
Class: Metabolism > Biosynthesis of other secondary metabolites
